Glutathione metabolism in Escherichia coli O157 H7 str TW14588
Subsystem of AGORA2 Escherichia coli O157 H7 str TW14588, a genome-scale metabolic model of Escherichia coli O157 H7 str TW14588, version 2.01. It holds 8 reactions and 12 genes.

1. (5-Glutamyl)-peptide:amino-acid 5-glutamyltransferase, EC 2.3.2.2
   L-3-Cyanoalanine + L-glutamate + proton <=> gamma-Glutamyl-beta-cyanoalanine + Water  (cytosol)
   Genes: ESCCO14588_RS15260

2. (5-Glutamyl)-peptide:amino-acid 5-glutamyltransferase, EC 2.3.2.2
   L-3-Cyanoalanine + L-glutamate + 2 proton => gamma-Glutamyl-3-aminopropiononitrile + Carbon dioxide + Water  (cytosol)
   Genes: ESCCO14588_RS15260

3. Alanyl Aminopeptidase (Cys-Gly), EC 3.4.11.1, 3.4.11.2, 3.4.11.23, 3.4.13.-, 3.4.13.18
   L-cysteinylglycine + Water => L-cysteine + Glycine  (cytosol)
   Genes: ESCCO14588_RS21260 or ESCCO14588_RS19840 or ESCCO14588_RS10220 or ESCCO14588_RS25685 or ESCCO14588_RS21735 or ESCCO14588_RS10865 or ESCCO14588_RS20080

4. Gamma-Glutamylcysteine Synthetase, EC 6.3.2.2
   ATP + L-cysteine + L-glutamate => ADP + gamma-L-Glutamyl-L-cysteine + proton + hydrogenphosphate  (cytosol)
   Genes: ESCCO14588_RS11615

5. Glutathione Synthetase, EC 6.3.2.3
   ATP + gamma-L-Glutamyl-L-cysteine + Glycine => ADP + Reduced glutathione + proton + hydrogenphosphate  (cytosol)
   Genes: ESCCO14588_RS12955

6. Glutathione Peroxidase, EC 1.11.1.9
   2 Reduced glutathione + Hydrogen peroxide => Oxidized glutathione + 2 Water  (cytosol)
   Genes: ESCCO14588_RS05965

7. glutathione disulfide reductase, EC 1.8.1.7
   2 Reduced glutathione + Nicotinamide adenine dinucleotide phosphate <=> Oxidized glutathione + proton + Nicotinamide adenine dinucleotide phosphate - reduced  (cytosol)
   Genes: ESCCO14588_RS15655

8. Gamma-glutamyltransferase, EC 2.3.2.2
   L-cysteinylglycine + L-glutamate => Reduced glutathione + Water  (cytosol)
   Genes: ESCCO14588_RS15260